One subsystem of KBase model GCF_000183425.1, a genome-scale metabolic model of Marivirga tractuosa DSM 4126: 11 reactions and 11 genes.
The model file names no subsystems; reactions are grouped by the subsystem or pathway that their identifiers have in BiGG, VMH, KEGG or MetaCyc, so a group may be only a fragment of its pathway.

reaction | equation | compartment | EC | gene rule | PMID
(S)-malate:NAD+ oxidoreductase | NAD + L-Malate ⇌ NADH + Oxaloacetate + H+ | cytosol | 1.1.1.299, 1.1.1.37 | FTRAC_RS04855 and FTRAC_RS15325 | -
acetyl-CoA:oxaloacetate C-acetyltransferase (thioester-hydrolysing) | H2O + Acetyl-CoA + Oxaloacetate → CoA + H+ + Citrate | cytosol | 2.3.3.1, 2.3.3.16, 2.3.3.3 | FTRAC_RS04410 | -
citrate hydro-lyase (cis-aconitate-forming) | Citrate ⇌ H2O + cis-Aconitate | cytosol | 4.2.1.3, 4.2.1.4 | FTRAC_RS18800 | -
isocitrate hydro-lyase (cis-aconitate-forming) | Isocitrate ⇌ H2O + cis-Aconitate | cytosol | 4.2.1.3 | FTRAC_RS18800 | -
Succinate:CoA ligase (ADP-forming) | ATP + CoA + Succinate ⇌ ADP + Phosphate + Succinyl-CoA | cytosol | 6.2.1.5 | FTRAC_RS05765 and FTRAC_RS03585 | -
succinyl-CoA:enzyme N6-(dihydrolipoyl)lysine S-succinyltransferase | Succinyl-CoA + Dihydrolipoamide ⇌ CoA + S-Succinyldihydrolipoamide | cytosol | 2.3.1.61 | FTRAC_RS08705 | -
3-Carboxy-1-hydroxypropyl-ThPP:lipoamde | Lipoamide + 3-Carboxy-1-hydroxypropyl-ThPP ⇌ TPP + S-Succinyldihydrolipoamide | cytosol | 1.2.4.2 | FTRAC_RS08700 | -
2-Oxoglutarate:Thiamin diphosphate 2-oxidoreductase(decarboxylating | 2-Oxoglutarate + TPP + H+ → CO2 + 3-Carboxy-1-hydroxypropyl-ThPP | cytosol | 1.2.4.2 | FTRAC_RS08700 | -
(S)-malate hydro-lyase (fumarate-forming) | L-Malate ⇌ H2O + Fumarate | cytosol | 4.2.1.2 | FTRAC_RS12090 | -
Isocitrate:NADP+ oxidoreductase (decarboxylating) | NADP + Isocitrate ⇌ NADPH + H+ + Oxalosuccinate | cytosol | 1.1.1.42 | FTRAC_RS17770 and FTRAC_RS08285 | -
oxalosuccinate carboxy-lyase (2-oxoglutarate-forming) | H+ + Oxalosuccinate → CO2 + 2-Oxoglutarate | cytosol | 1.1.1.42, 4.1.1.- | FTRAC_RS17770 and FTRAC_RS08285 | -

Subsystem: Citrate cycle (TCA cycle)